Threonine and Lysine Metabolism in Rhodococcus erythropolis CCM2595
Subsystem of EMBL GEMs Rhodococcus erythropolis CCM2595, a genome-scale metabolic model of Rhodococcus erythropolis CCM2595. It holds 13 reactions and 19 genes.
The model file names no subsystems; reactions are grouped by the subsystem or pathway that their identifiers have in BiGG, VMH, KEGG or MetaCyc, so a group may be only a fragment of its pathway.

reaction | equation | compartment | EC | gene rule | PMID
Aspartate kinase | L-Aspartate + ATP <-> 4-Phospho-L-aspartate + ADP | cytosol | 2.7.2.4 | WP_019746567.1 | -
Aspartate-semialdehyde dehydrogenase | L-Aspartate 4-semialdehyde + NADP+ + Phosphate <-> 4-Phospho-L-aspartate + H+ + NADPH | cytosol | 1.2.1.11 | WP_019746568.1 | -
L-allo-threonine dehydrogenase | L-Allo-threonine + NADP+ <-> L-2-Amino-3-oxobutanoate + H+ + NADPH | cytosol | 1.1.1.381 | WP_003942076.1 | -
Homoserine dehydrogenase (NADPH) | L-Homoserine + NADP+ <-> L-Aspartate 4-semialdehyde + H+ + NADPH | cytosol | 1.1.1.3 | WP_007726192.1 | -
Dihydrodipicolinate synthase | L-Aspartate 4-semialdehyde + Pyruvate -> 2,3-Dihydrodipicolinate + H+ + 2 H2O | cytosol | - | WP_003942142.1 or WP_020969811.1 or WP_020970367.1 | -
Dihydrodipicolinate reductase (NADPH) | 2,3-Dihydrodipicolinate + H+ + NADPH -> NADP+ + 2,3,4,5-Tetrahydrodipicolinate | cytosol | 1.3.1.26 | WP_019748144.1 | -
Tetrahydrodipicolinate succinylase | H2O + Succinyl-CoA + 2,3,4,5-Tetrahydrodipicolinate -> CoA + N-Succinyl-2-L-amino-6-oxoheptanedioate | cytosol | 2.3.1.117 | WP_019749368.1 or WP_020970629.1 or WP_080657158.1 | -
Succinyldiaminopimelate transaminase | 2-Oxoglutarate + N-Succinyl-LL-2,6-diaminoheptanedioate <-> L-Glutamate + N-Succinyl-2-L-amino-6-oxoheptanedioate | cytosol | 2.6.1.17 | WP_020970218.1 or WP_020970516.1 | -
Homoserine kinase | ATP + L-Homoserine -> ADP + H+ + O-Phospho-L-homoserine | cytosol | 2.7.1.39 | WP_007726194.1 | -
Threonine synthase | H2O + O-Phospho-L-homoserine -> Phosphate + L-Threonine | cytosol | 4.2.3.1 | WP_003941280.1 | -
Succinyl-diaminopimelate desuccinylase | H2O + N-Succinyl-LL-2,6-diaminoheptanedioate -> LL-2,6-Diaminoheptanedioate + Succinate | cytosol | 3.5.1.18 | WP_020970212.1 or WP_020970937.1 | -
Diaminopimelate epimerase | LL-2,6-Diaminoheptanedioate <-> Meso-2,6-Diaminoheptanedioate | cytosol | 5.1.1.7 | WP_020969476.1 | -
Diaminopimelate decarboxylase | Meso-2,6-Diaminoheptanedioate + H+ -> CO2 + L-Lysine | cytosol | 4.1.1.20 | WP_019749182.1 | -